Peptidoglycan biosynthesis in Clostridium acetobutylicum DSM 1731
Subsystem of Path2Models BMID000000141349, a genome-scale metabolic model of Clostridium acetobutylicum DSM 1731. It holds 15 reactions and 25 genes.
The model assigns no subsystems; reactions are grouped by the KEGG pathway of their KEGG reaction, so a group may be only a fragment of its pathway. Arrows are two-way because the pipeline did not curate directions.

1. UDP-N-acetylmuramoyl-L-alanyl-D-glutamyl-meso-2,6-diaminoheptanedioate:D-alanyl-D-alanine ligase(ADP-forming) (MNXR5251_i), EC 6.3.2.10, 6.3.2.15
   H(+) + UDP-N-acetylmuramoyl-L-alanyl-D-glutamyl-6-carboxy-L-lysyl-D-alanyl-D-alanine + ADP + phosphate <=> UDP-N-acetylmuramoyl-L-alanyl-D-gamma-glutamyl-meso-2,6-diaminoheptanedioate(4-) + ATP + D-alanyl-D-alanine  (intracellular)
   Genes: SMB_RS10900 [SMB_G2161] or MetaCyc_GIVN_2199_MONOMER

2. D-alanine:D-alanine ligase (ADP-forming) (MNXR614_i), EC 6.3.2.4
   H(+) + D-alanyl-D-alanine + ADP + phosphate <=> 2 D-alanine zwitterion + ATP  (intracellular)
   Genes: SMB_RS14840 [SMB_G2931] or MetaCyc_GIVN_3001_MONOMER

3. UDP-N-acetylmuramoyl-L-alanyl-D-glutamyl-L-lysine:alanyl-D-alanine ligase (ADP-forming) (MNXR56012_i), EC 6.3.2.10
   H(+) + ADP + UDP-N-acetyl-alpha-D-muramoyl-L-alanyl-gamma-D-glutamyl-L-lysyl-D-alanyl-D-alanine + phosphate <=> ATP + D-alanyl-D-alanine + UDP-N-acetylmuramoyl-L-alanyl-D-gamma-glutamyl-L-lysine(3-)  (intracellular)
   Genes: SMB_RS10900 [SMB_G2161]

4. UDP-N-acetylmuramoyl-L-alanyl-D-glutamate:L-lysine gamma-ligase (ADP-forming) (MNXR55972_i), EC 6.3.2.7
   H(+) + ADP + UDP-N-acetylmuramoyl-L-alanyl-D-gamma-glutamyl-L-lysine(3-) + phosphate <=> ATP + L-lysinium(1+) + UDP-N-acetylmuramoyl-L-alanyl-D-glutamate(4-)  (intracellular)
   Genes: MetaCyc_GIVN_2200_MONOMER

5. UDP-N-acetylmuramoyl-L-alanyl-D-glutamate:(L)-meso-2,6-diaminoheptanedioate gamma-ligase (ADP-forming) (MNXR5186_i), EC 6.3.2.13
   H(+) + UDP-N-acetylmuramoyl-L-alanyl-D-gamma-glutamyl-meso-2,6-diaminoheptanedioate(4-) + ADP + phosphate <=> ATP + meso-2,6-diaminopimelic acid dizwitterion + UDP-N-acetylmuramoyl-L-alanyl-D-glutamate(4-)  (intracellular)
   Genes: SMB_RS10905 [SMB_G2162] or SMB_RS14445 [SMB_G2855] or MetaCyc_GIVN_1019_MONOMER or MetaCyc_GIVN_2200_MONOMER or MetaCyc_GIVN_2921_MONOMER

6. UDP-N-acetylmuramoyl-L-alanine:D-glutamate ligase(ADP-forming) (MNXR5205_i), EC 6.3.2.9
   H(+) + ADP + phosphate + UDP-N-acetylmuramoyl-L-alanyl-D-glutamate(4-) <=> UDP-N-acetylmuramoyl-L-alaninate(3-) + ATP + D-glutamate  (intracellular)
   Genes: murD [SMB_G3231] or MetaCyc_GIVN_3309_MONOMER

7. UDP-N-acetylmuramate:L-alanine ligase (ADP-forming) (MNXR55986_i), EC 6.3.2.8
   H(+) + UDP-N-acetylmuramoyl-L-alaninate(3-) + ADP + phosphate <=> ATP + L-alanine zwitterion + UDP-N-acetyl-alpha-D-muramate  (intracellular)
   Genes: murC [SMB_G3262] or MetaCyc_GIVN_3344_MONOMER

8. UDP-N-acetylmuramate:NADP+ oxidoreductase (MNXR56251_i), EC 1.1.1.158
   H(+) + NADH(2-) + UDP-N-acetyl-3-O-(1-carboxylatovinyl)-alpha-D-glucosamine <=> UDP-N-acetyl-alpha-D-muramate + NAD(+)  (intracellular)
   Genes: murB [SMB_G0520]

9. UDP-N-acetylmuramate:NADP+ oxidoreductase (MNXR55988_i), EC 1.1.1.158
   H(+) + UDP-N-acetyl-3-O-(1-carboxylatovinyl)-alpha-D-glucosamine + NADPH <=> NADP(+) + UDP-N-acetyl-alpha-D-muramate  (intracellular)
   Genes: murB [SMB_G0520] or MetaCyc_GIVN_560_MONOMER

10. undecaprenyl-diphosphate phosphohydrolase (MNXR56541_i), EC 3.6.1.27
   H2O + Undecaprenyl diphosphate <=> H(+) + ditrans,octacis-undecaprenyl phosphate + phosphate  (intracellular)
   Genes: SMB_RS02725 [SMB_G0511] or SMB_RS05055 [SMB_G0980]

11. UDPMurAc(oyl-L-Ala-D-gamma-Glu-L-Lys-D-Ala-D-Ala):undecaprenyl-phosphate phospho-N-acetylmuramoyl-pentapeptide-transferase (MNXR59903_i), EC 2.7.8.13
   undecaprenyldiphosphonato-N-acetylmuramoyl-L-alanyl-D-gamma-glutamyl-L-lysyl-D-alanyl-D-alanine + UMP(2-) <=> UDP-N-acetyl-alpha-D-muramoyl-L-alanyl-gamma-D-glutamyl-L-lysyl-D-alanyl-D-alanine + ditrans,octacis-undecaprenyl phosphate  (intracellular)
   Genes: mraY [SMB_G2160]

12. UDP-N-acetylmuramoyl-L-alanyl-gamma-D-glutamyl-meso-2,6-diaminopimeloyl-D-alanyl-D-alanine:undecaprenyl-phosphate phospho-N-acetylmuramoyl-pentapeptide-transferase (MNXR36199_i), EC 2.7.8.13
   UDP-N-acetylmuramoyl-L-alanyl-D-glutamyl-6-carboxy-L-lysyl-D-alanyl-D-alanine + ditrans,octacis-undecaprenyl phosphate <=> N-acetylmuramoyl-L-alanyl-D-glutamyl-meso-2,6-diaminopimelyl-D-alanyl-D-alanine-diphosphoundecaprenol + UMP(2-)  (intracellular)
   Genes: mraY [SMB_G2160] or MetaCyc_GIVN_2198_MONOMER

13. UDP-N-acetyl-D-glucosamine:undecaprenyl-diphospho-N-acetylmuramoyl-L-alanyl-gamma-D-glutamyl-meso-2,6-diaminopimeloyl-D-alanyl-D-alanine 4-beta-N-acetylglucosaminlytransferase (MNXR55985_i), EC 2.4.1.227
   H(+) + N-acetylmuramoyl-L-alanyl-D-glutamyl-meso-2,6-diaminopimelyl-D-alanyl-D-alanine-diphosphoundecaprenyl-N-acetylglucosamine + UDP <=> N-acetylmuramoyl-L-alanyl-D-glutamyl-meso-2,6-diaminopimelyl-D-alanyl-D-alanine-diphosphoundecaprenol + UDP-N-acetyl-alpha-D-glucosamine(2-)  (intracellular)
   Genes: SMB_RS11415 [SMB_G2264] or MetaCyc_GIVN_2302_MONOMER

14. Phosphoenolpyruvate:UDP-N-acetyl-D-glucosamine 1-carboxyvinyl-transferase (MNXR55980_i), EC 2.5.1.7
   UDP-N-acetyl-alpha-D-glucosamine(2-) + phosphoenolpyruvate <=> UDP-N-acetyl-3-O-(1-carboxylatovinyl)-alpha-D-glucosamine + phosphate  (intracellular)
   Genes: murA [SMB_G2898] or SMB_RS18125 [SMB_G3580] or MetaCyc_GIVN_2968_MONOMER or MetaCyc_GIVN_3663_MONOMER

15. UDP-N-acetyl-D-glucosamine:N-acetyl-alpha-D-muramyl(oyl-L-Ala-gamma-D-Glu-L-Lys-D-Ala-D-Ala)-diphosphoundecaprenol 4-beta-N-acetylglucosaminlytransferase (MNXR55984_i), EC 2.4.1.227
   H(+) + undecaprenyldiphosphonato-N-acetyl-(N-acetylglucosaminyl)muramoyl-L-alanyl-gamma-D-glutamyl-L-lysyl-D-alanyl-D-alanine + UDP <=> undecaprenyldiphosphonato-N-acetylmuramoyl-L-alanyl-D-gamma-glutamyl-L-lysyl-D-alanyl-D-alanine + UDP-N-acetyl-alpha-D-glucosamine(2-)  (intracellular)
   Genes: SMB_RS11415 [SMB_G2264]